Arnold2014_fum2_Cntl_Loopless_Cyclic (HAHerrmann/FluxSamplingCol0Fum2): tricarboxylic acid cycle
Organism: Arabidopsis thaliana
5 reactions and 16 genes.

- Isocitrate + NAD+ => CO2, carbon dioxide + alpha-Ketoglutarate, 2-Oxoglutarate + NADH in the mitochondrion. iCit dehydrogenase (EC 1.1.1.41), encoded by (IDH1 or IDH2 or IDH-III) and (IDH-V or IDH-VI). Closed in the default model.
- Lipoamide + H+, proton + alpha-Ketoglutarate, 2-Oxoglutarate => Succinyldihydrolipoamide + CO2, carbon dioxide in the mitochondrion. KG dehydrogenase (EC 1.2.4.2), encoded by 2*(AT5G65750 or AT3G55410).
- CoA + Succinyldihydrolipoamide => Dihydrolipoamide + Succinyl-CoA in the mitochondrion. DHL succinyltransferase (EC 2.3.1.61), encoded by 3*(AT5G55070 or AT4G26910).
- Orthophosphate + ADP + Succinyl-CoA => CoA + Succinate + ATP in the mitochondrion. SCA-CoA ligase (EC 6.2.1.5), encoded by (AT5G08300 or AT5G23250) and AT2G20420.
- Fumarate + H2O, water => Malate in the mitochondrion. Fum hydratase (EC 4.2.1.2), encoded by FUM1 or FUM2.

Genes: IDH1, IDH2, IDH-III, IDH-V, IDH-VI, 2*, AT5G65750, AT3G55410, 3*, AT5G55070, AT4G26910, AT5G08300, AT5G23250, AT2G20420, FUM1, FUM2